# Lipoic acid metabolism - Aeromonas hydrophila J-1
KEGG pathway ahj00785
Organism: Aeromonas hydrophila J-1 (Prokaryotes > Bacteria > other Gammaproteobacteria > Aeromonas)
The steps and any description are KEGG's general ones. This genome's genes are matched to them by orthology.
Class: Metabolism > Metabolism of cofactors and vitamins

Pyruvate oxidation, pyruvate => acetyl-CoA (module M00307, complete in this genome)
(1) Pyruvate + Thiamin diphosphate => 2-(alpha-Hydroxyethyl)thiamine diphosphate. Pyruvate + Thiamin diphosphate <=> 2-(alpha-Hydroxyethyl)thiamine diphosphate + CO2 (R00014, EC 1.2.4.1). Catalysed by pyruvate dehydrogenase E1 component: aceE (V469_02140).
(2) 2-(alpha-Hydroxyethyl)thiamine diphosphate + Enzyme N6-(lipoyl)lysine <=> [Dihydrolipoyllysine-residue acetyltransferase] S-acetyldihydrolipoyllysine + Thiamin diphosphate (R03270, EC 1.2.4.1). Catalysed by pyruvate dehydrogenase E1 component: aceE.
(3) [Dihydrolipoyllysine-residue acetyltransferase] S-acetyldihydrolipoyllysine => Acetyl-CoA + Enzyme N6-(dihydrolipoyl)lysine. Acetyl-CoA + Enzyme N6-(dihydrolipoyl)lysine <=> CoA + [Dihydrolipoyllysine-residue acetyltransferase] S-acetyldihydrolipoyllysine (R02569, EC 2.3.1.12). Catalysed by pyruvate dehydrogenase E2 component (dihydrolipoyllysine-residue acetyltransferase): aceF (V469_02145).
* Alternative to steps 1-3: Pyruvate => Acetyl-CoA. Pyruvate + CoA + NAD+ <=> Acetyl-CoA + CO2 + NADH + H+ (R00209, EC 1.2.1.104). Catalysed by pyruvate dehydrogenase E1 component: aceE; dihydrolipoyl dehydrogenase: V469_02150; pyruvate dehydrogenase E2 component (dihydrolipoyllysine-residue acetyltransferase): aceF. Alternatively: 2 Reduced ferredoxin + Acetyl-CoA + CO2 + 2 H+ <=> 2 Oxidized ferredoxin + Pyruvate + CoA (R01196, EC 1.2.7.1). Catalysed by pyruvate-ferredoxin/flavodoxin oxidoreductase: V469_05585, V469_14945. Alternatively: Pyruvate + CoA + Oxidized flavodoxin <=> Acetyl-CoA + CO2 + Reduced flavodoxin (R10866, EC 1.2.8.1). Catalysed by pyruvate-ferredoxin/flavodoxin oxidoreductase: V469_05585, V469_14945.
(4) Enzyme N6-(dihydrolipoyl)lysine <=> Enzyme N6-(lipoyl)lysine. Enzyme N6-(dihydrolipoyl)lysine + NAD+ <=> Enzyme N6-(lipoyl)lysine + NADH + H+ (R07618, EC 1.8.1.4). Catalysed by dihydrolipoyl dehydrogenase: V469_02150.

Lipoic acid biosynthesis, plants and bacteria, octanoyl-ACP => dihydrolipoyl-E2/H (module M00881, complete in this genome)
(1) Octanoyl-[acp] => [Lipoyl-carrier protein E2]-N6-octanoyl-L-lysine. Octanoyl-[acp] + Lipoyl-carrier protein E2 <=> [Lipoyl-carrier protein E2]-N6-octanoyl-L-lysine + Acyl-carrier protein (R12427, EC 2.3.1.181). Catalysed by lipoyl(octanoyl) transferase: V469_05155.
(2) [Lipoyl-carrier protein E2]-N6-octanoyl-L-lysine => Enzyme N6-(dihydrolipoyl)lysine. [Lipoyl-carrier protein E2]-N6-octanoyl-L-lysine + [Fe-S] cluster scaffold protein carrying a [4Fe-4S]2+ cluster + 2 S-Adenosyl-L-methionine + 2 Reduced [2Fe-2S] ferredoxin + 8 H+ <=> Enzyme N6-(dihydrolipoyl)lysine + [Fe-S] cluster scaffold protein + 2 Hydrogen sulfide + 4 Fe2+ + 2 L-Methionine + 2 5'-Deoxyadenosine + 2 Oxidized [2Fe-2S] ferredoxin (R12423, EC 2.8.1.8). Catalysed by lipoyl synthase: V469_05145.
(3) From the substrate of step 1: Octanoyl-[acp] => [Glycine cleavage system H]-N6-octanoyl-L-lysine. Octanoyl-[acp] + Glycine cleavage system H <=> [Glycine cleavage system H]-N6-octanoyl-L-lysine + Acyl-carrier protein (R12428, EC 2.3.1.181). Catalysed by lipoyl(octanoyl) transferase: V469_05155.
(4) [Glycine cleavage system H]-N6-octanoyl-L-lysine => Dihydrolipoylprotein. [Glycine cleavage system H]-N6-octanoyl-L-lysine + [Fe-S] cluster scaffold protein carrying a [4Fe-4S]2+ cluster + 2 S-Adenosyl-L-methionine + 2 Reduced [2Fe-2S] ferredoxin + 8 H+ <=> Dihydrolipoylprotein + [Fe-S] cluster scaffold protein + 2 Hydrogen sulfide + 4 Fe2+ + 2 L-Methionine + 2 5'-Deoxyadenosine + 2 Oxidized [2Fe-2S] ferredoxin (R12424, EC 2.8.1.8). Catalysed by lipoyl synthase: V469_05145.

Glycine cleavage system (module M00621, complete in this genome)
(1) Glycine + Lipoylprotein <=> [Protein]-S8-aminomethyldihydrolipoyllysine + CO2 (R03425, EC 1.4.4.2). Catalysed by glycine cleavage system P protein (glycine dehydrogenase): V469_13705.
(2) [Protein]-S8-aminomethyldihydrolipoyllysine + Tetrahydrofolate <=> Dihydrolipoylprotein + 5,10-Methylenetetrahydrofolate + Ammonia (R04125, EC 2.1.2.10). Catalysed by glycine cleavage system T protein (aminomethyltransferase): gcvT (V469_13715).
(3) Dihydrolipoylprotein <=> Lipoylprotein. Dihydrolipoylprotein + NAD+ <=> Lipoylprotein + NADH + H+ (R03815, EC 1.8.1.4). Catalysed by dihydrolipoyl dehydrogenase: V469_02150.
(4) From the substrate of step 2: Glycine + Tetrahydrofolate => Ammonia + 5,10-Methylenetetrahydrofolate. Glycine + Tetrahydrofolate + NAD+ <=> 5,10-Methylenetetrahydrofolate + Ammonia + CO2 + NADH + H+ (R01221, EC 1.4.1.27). Catalysed by glycine cleavage system P protein (glycine dehydrogenase): V469_13705; dihydrolipoyl dehydrogenase: V469_02150; glycine cleavage system T protein (aminomethyltransferase): gcvT; glycine cleavage system H protein: V469_13710.

Further reactions
* Links Enzyme N6-(dihydrolipoyl)lysine + 2-Methylpropanoyl-CoA and [Dihydrolipoyllysine-residue (2-methylpropanoyl)transferase] S-(2-methylpropanoyl)dihydrolipoyllysine. 2-Methylpropanoyl-CoA + Enzyme N6-(dihydrolipoyl)lysine <=> CoA + [Dihydrolipoyllysine-residue (2-methylpropanoyl)transferase] S-(2-methylpropanoyl)dihydrolipoyllysine (R02662, EC 2.3.1.168). Catalysed by 2-oxoisovalerate dehydrogenase E2 component (dihydrolipoyl transacylase): V469_07165.
* Links Enzyme N6-(dihydrolipoyl)lysine + (S)-2-Methylbutanoyl-CoA and [Dihydrolipoyllysine-residue (2-methylpropanoyl)transferase] S-(2-methylbutanoyl)dihydrolipoyllysine. (S)-2-Methylbutanoyl-CoA + Enzyme N6-(dihydrolipoyl)lysine <=> CoA + [Dihydrolipoyllysine-residue (2-methylpropanoyl)transferase] S-(2-methylbutanoyl)dihydrolipoyllysine (R03174, EC 2.3.1.168). Catalysed by 2-oxoisovalerate dehydrogenase E2 component (dihydrolipoyl transacylase): V469_07165.
* Links Enzyme N6-(dihydrolipoyl)lysine + 3-Methylbutanoyl-CoA and [Dihydrolipoyllysine-residue (2-methylpropanoyl)transferase] S-(3-methylbutanoyl)dihydrolipoyllysine. 3-Methylbutanoyl-CoA + Enzyme N6-(dihydrolipoyl)lysine <=> CoA + [Dihydrolipoyllysine-residue (2-methylpropanoyl)transferase] S-(3-methylbutanoyl)dihydrolipoyllysine (R04097, EC 2.3.1.168). Catalysed by 2-oxoisovalerate dehydrogenase E2 component (dihydrolipoyl transacylase): V469_07165.
* 2-Oxoglutarate + Thiamin diphosphate => 3-Carboxy-1-hydroxypropyl-ThPP. 2-Oxoglutarate + Thiamin diphosphate <=> 3-Carboxy-1-hydroxypropyl-ThPP + CO2 (R00621, EC 1.2.4.2). Catalysed by 2-oxoglutarate dehydrogenase E1 component: V469_12685.
* 3-Carboxy-1-hydroxypropyl-ThPP + Enzyme N6-(lipoyl)lysine <=> [Dihydrolipoyllysine-residue succinyltransferase] S-succinyldihydrolipoyllysine + Thiamin diphosphate (R03316, EC 1.2.4.2). Catalysed by 2-oxoglutarate dehydrogenase E1 component: V469_12685.
* Links Thiamin diphosphate + 3-Methyl-2-oxobutanoic acid and 2-Methyl-1-hydroxypropyl-ThPP. 3-Methyl-2-oxobutanoic acid + Thiamin diphosphate <=> 2-Methyl-1-hydroxypropyl-ThPP + CO2 (R07599, EC 1.2.4.4). Catalysed by 2-oxoisovalerate dehydrogenase E1 component subunit alpha: V469_07155; 2-oxoisovalerate dehydrogenase E1 component subunit beta: V469_07160.
* Links 2-Methyl-1-hydroxypropyl-ThPP + Enzyme N6-(lipoyl)lysine and Thiamin diphosphate + [Dihydrolipoyllysine-residue (2-methylpropanoyl)transferase] S-(2-methylpropanoyl)dihydrolipoyllysine. 2-Methyl-1-hydroxypropyl-ThPP + Enzyme N6-(lipoyl)lysine <=> [Dihydrolipoyllysine-residue (2-methylpropanoyl)transferase] S-(2-methylpropanoyl)dihydrolipoyllysine + Thiamin diphosphate (R07600, EC 1.2.4.4). Catalysed by 2-oxoisovalerate dehydrogenase E1 component subunit alpha: V469_07155; 2-oxoisovalerate dehydrogenase E1 component subunit beta: V469_07160.
* Links Thiamin diphosphate + 4-Methyl-2-oxopentanoate and 3-Methyl-1-hydroxybutyl-ThPP. 4-Methyl-2-oxopentanoate + Thiamin diphosphate <=> 3-Methyl-1-hydroxybutyl-ThPP + CO2 (R07601, EC 1.2.4.4). Catalysed by 2-oxoisovalerate dehydrogenase E1 component subunit alpha: V469_07155; 2-oxoisovalerate dehydrogenase E1 component subunit beta: V469_07160.
* Links 3-Methyl-1-hydroxybutyl-ThPP + Enzyme N6-(lipoyl)lysine and Thiamin diphosphate + [Dihydrolipoyllysine-residue (2-methylpropanoyl)transferase] S-(3-methylbutanoyl)dihydrolipoyllysine. 3-Methyl-1-hydroxybutyl-ThPP + Enzyme N6-(lipoyl)lysine <=> [Dihydrolipoyllysine-residue (2-methylpropanoyl)transferase] S-(3-methylbutanoyl)dihydrolipoyllysine + Thiamin diphosphate (R07602, EC 1.2.4.4). Catalysed by 2-oxoisovalerate dehydrogenase E1 component subunit alpha: V469_07155; 2-oxoisovalerate dehydrogenase E1 component subunit beta: V469_07160.
* Links Thiamin diphosphate + (S)-3-Methyl-2-oxopentanoic acid and 2-Methyl-1-hydroxybutyl-ThPP. (S)-3-Methyl-2-oxopentanoic acid + Thiamin diphosphate <=> 2-Methyl-1-hydroxybutyl-ThPP + CO2 (R07603, EC 1.2.4.4). Catalysed by 2-oxoisovalerate dehydrogenase E1 component subunit alpha: V469_07155; 2-oxoisovalerate dehydrogenase E1 component subunit beta: V469_07160.
* Links 2-Methyl-1-hydroxybutyl-ThPP + Enzyme N6-(lipoyl)lysine and Thiamin diphosphate + [Dihydrolipoyllysine-residue (2-methylpropanoyl)transferase] S-(2-methylbutanoyl)dihydrolipoyllysine. 2-Methyl-1-hydroxybutyl-ThPP + Enzyme N6-(lipoyl)lysine <=> [Dihydrolipoyllysine-residue (2-methylpropanoyl)transferase] S-(2-methylbutanoyl)dihydrolipoyllysine + Thiamin diphosphate (R07604, EC 1.2.4.4). Catalysed by 2-oxoisovalerate dehydrogenase E1 component subunit alpha: V469_07155; 2-oxoisovalerate dehydrogenase E1 component subunit beta: V469_07160.
* [Dihydrolipoyllysine-residue succinyltransferase] S-glutaryldihydrolipoyllysine => Enzyme N6-(dihydrolipoyl)lysine + Glutaryl-CoA. Glutaryl-CoA + Enzyme N6-(dihydrolipoyl)lysine <=> CoA + [Dihydrolipoyllysine-residue succinyltransferase] S-glutaryldihydrolipoyllysine (R02571, EC 2.3.1.61). Catalysed by 2-oxoglutarate dehydrogenase E2 component (dihydrolipoamide succinyltransferase): V469_12680.
* [Dihydrolipoyllysine-residue succinyltransferase] S-succinyldihydrolipoyllysine => Succinyl-CoA + Enzyme N6-(dihydrolipoyl)lysine. Succinyl-CoA + Enzyme N6-(dihydrolipoyl)lysine <=> CoA + [Dihydrolipoyllysine-residue succinyltransferase] S-succinyldihydrolipoyllysine (R02570, EC 2.3.1.61). Catalysed by 2-oxoglutarate dehydrogenase E2 component (dihydrolipoamide succinyltransferase): V469_12680.
* (R)-Lipoate => Lipoyl-AMP. ATP + (R)-Lipoate <=> Diphosphate + Lipoyl-AMP (R07770, EC 6.3.1.20). Catalysed by lipoate---protein ligase: lplA (V469_06705).
* Octanoic acid => [Lipoyl-carrier protein E2]-N6-octanoyl-L-lysine. ATP + Octanoic acid + Lipoyl-carrier protein E2 <=> [Lipoyl-carrier protein E2]-N6-octanoyl-L-lysine + AMP + Diphosphate (R12429, EC 6.3.1.20). Catalysed by lipoate---protein ligase: lplA.
* (R)-Lipoate => Lipoylprotein. ATP + (R)-Lipoate + Glycine cleavage system H <=> Lipoylprotein + AMP + Diphosphate (R12433, EC 6.3.1.20). Catalysed by lipoate---protein ligase: lplA.
* Dihydrolipoate => Dihydrolipoyl-AMP. ATP + Dihydrolipoate <=> Dihydrolipoyl-AMP + Diphosphate (R12434). Catalysed by lipoate---protein ligase: lplA.
* (R)-Lipoate => Enzyme N6-(lipoyl)lysine. ATP + (R)-Lipoate + Lipoyl-carrier protein E2 <=> Enzyme N6-(lipoyl)lysine + AMP + Diphosphate (R12449, EC 6.3.1.20). Catalysed by lipoate---protein ligase: lplA.

Modules complete in this genome
* Glycine cleavage system (M00621)
* Pyruvate oxidation, pyruvate => acetyl-CoA (M00307)
* Lipoic acid biosynthesis, plants and bacteria, octanoyl-ACP => dihydrolipoyl-E2/H (M00881)
